One subsystem of Lactobacillus rhamnosus PEL5 (Tjmoutinho/Lactobacillus), a genome-scale metabolic model of Lacticaseibacillus rhamnosus: 52 reactions and 39 genes.
The model file names no subsystems; reactions are grouped by the subsystem or pathway that their identifiers have in BiGG, VMH, KEGG or MetaCyc, so a group may be only a fragment of its pathway.

1. ATP phosphohydrolase (protein-secreting), EC 3.6.1.15, 3.6.1.3, 3.6.1.5
   H2O + ATP → ADP + Phosphate + H+  (cytosol)
   Genes: 1457395_._3_._peg_._2286 or 1457395_._3_._peg_._859

2. guanosine-3',5'-bis(diphosphate) 3'-diphosphohydrolase, EC 3.1.7.2
   H2O + Guanosine 3',5'-bis(diphosphate) → PPi + GDP  (cytosol)
   Genes: 1457395_._3_._peg_._2534

3. ATP:AMP phosphotransferase, EC 2.7.4.3
   ATP + AMP + H+ ⇌ 2 ADP  (cytosol)
   Genes: 1457395_._3_._peg_._2221

4. 2'-Deoxyguanosine 5'-triphosphate:oxydized-thioredoxin 2'-oxidoreductase, EC 1.17.4.2
   GTP + trdrd → H2O + dGTP + trdox  (cytosol)
   Genes: 1457395_._3_._peg_._618

5. ATP:dGDP phosphotransferase, EC 2.7.4.6
   ATP + dGDP ⇌ ADP + dGTP  (cytosol)
   Genes: 1457395_._3_._peg_._1483

6. ATP:deoxyguanosine 5'-phosphotransferase, EC 2.7.1.113
   ATP + Deoxyguanosine ⇌ ADP + H+ + dGMP  (cytosol)
   Genes: (1457395_._3_._peg_._169 and 1457395_._3_._peg_._169) or 1457395_._3_._peg_._169

7. ATP:(d)GMP phosphotransferase, EC 2.7.4.12, 2.7.4.8
   ATP + H+ + dGMP ⇌ ADP + dGDP  (cytosol)
   Genes: 1457395_._3_._peg_._1617 or 1457395_._3_._peg_._1617

8. 5-phosphoribosylamine:diphosphate phospho-alpha-D-ribosyltransferase (glutamate-amidating), EC 2.4.2.14
   H2O + L-Glutamine + PRPP → PPi + L-Glutamate + H+ + 5-Phosphoribosylamine  (cytosol)
   Genes: 1457395_._3_._peg_._1218 or 1457395_._3_._peg_._657

9. 5-Phospho-D-ribosylamine:glycine ligase (ADP-forming), EC 6.3.4.13
   ATP + Glycine + 5-Phosphoribosylamine → ADP + Phosphate + H+ + GAR  (cytosol)
   Genes: 1457395_._3_._peg_._1222

10. 10-Formyltetrahydrofolate:5'-phosphoribosylglycinamide formyltransferase, EC 2.1.2.2
   10-Formyltetrahydrofolate + GAR ⇌ H+ + Tetrahydrofolate + N-Formyl-GAR  (cytosol)
   Genes: 1457395_._3_._peg_._1220 or 1457395_._3_._peg_._1220

11. 10-Formyltetrahydrofolate:5'-phosphoribosyl-5-amino-4-imidazolecarboxamide formyltransferase, EC 2.1.2.3
   10-Formyltetrahydrofolate + AICAR ⇌ Tetrahydrofolate + FAICAR  (cytosol)
   Genes: 1457395_._3_._peg_._1221 and 1457395_._3_._peg_._1221

12. IMP 1,2-hydrolase (decyclizing), EC 2.1.2.3, 3.5.4.10
   H2O + IMP ⇌ FAICAR  (cytosol)
   Genes: 1457395_._3_._peg_._1221 and 1457395_._3_._peg_._1221

13. 5'-Phosphoribosylformylglycinamide:L-glutamine amido-ligase (ADP-forming), EC 6.3.5.3
   H2O + ATP + L-Glutamine + N-Formyl-GAR → ADP + Phosphate + L-Glutamate + H+ + 5'-Phosphoribosylformylglycinamidine  (cytosol)
   Genes: 1457395_._3_._peg_._1215 and 1457395_._3_._peg_._1216 and 1457395_._3_._peg_._1217

14. 2-(Formamido)-N1-(5-phosphoribosyl)acetamidine cyclo-ligase (ADP-forming), EC 6.3.3.1
   ATP + 5'-Phosphoribosylformylglycinamidine ⇌ ADP + Phosphate + H+ + AIR  (cytosol)
   Genes: 1457395_._3_._peg_._1219 or 1457395_._3_._peg_._1219

15. ATP:GDP phosphotransferase, EC 2.7.4.6
   ATP + GDP ⇌ ADP + GTP  (cytosol)
   Genes: 1457395_._3_._peg_._1483

16. guanosine:phosphate alpha-D-ribosyltransferase, EC 2.4.2.1, 2.4.2.15
   Phosphate + Guanosine ⇌ Guanine + Ribose 1-phosphate  (cytosol)
   Genes: 1457395_._3_._peg_._2393

17. GMP:diphosphate 5-phospho-alpha-D-ribosyltransferase, EC 2.4.2.22, 2.4.2.7, 2.4.2.8
   PRPP + Guanine → PPi + H+ + GMP  (cytosol)
   Genes: 1457395_._3_._peg_._966

18. inosine-5'-phosphate:NADP+ oxidoreductase (aminating), EC 1.6.6.8, 1.7.1.7
   NADPH + 2 H+ + GMP → NADP + NH3 + IMP  (cytosol)
   Genes: 1457395_._3_._peg_._1006

19. IMP:L-aspartate ligase (GDP-forming), EC 6.3.4.4
   GTP + L-Aspartate + IMP → Phosphate + GDP + 2 H+ + Adenylosuccinate  (cytosol)
   Genes: 1457395_._3_._peg_._624

20. N6-(1,2-dicarboxyethyl)AMP AMP-lyase (fumarate-forming), EC 4.3.2.2
   Adenylosuccinate ⇌ AMP + Fumarate  (cytosol)
   Genes: 1457395_._3_._peg_._27 or 1457395_._3_._peg_._27

21. 1-(5'-Phosphoribosyl)-5-amino-4-(N-succinocarboxamide)-imidazole AMP-lyase, EC 4.3.2.2
   SAICAR ⇌ H+ + Fumarate + AICAR  (cytosol)
   Genes: 1457395_._3_._peg_._27 or 1457395_._3_._peg_._27

22. IMP:NAD+ oxidoreductase, EC 1.1.1.205
   H2O + NAD + IMP ⇌ NADH + H+ + XMP  (cytosol)
   Genes: 1457395_._3_._peg_._1914

23. ATP:GMP phosphotransferase, EC 2.7.4.8
   ATP + H+ + GMP ⇌ ADP + GDP  (cytosol)
   Genes: 1457395_._3_._peg_._1617 or 1457395_._3_._peg_._1617

24. Deoxyguanosine:orthophosphate ribosyltransferase, EC 2.4.2.1, 2.4.2.4
   Phosphate + Deoxyguanosine ⇌ Guanine + deoxyribose-1-phosphate  (cytosol)
   Genes: 1457395_._3_._peg_._2393

25. Guanine aminohydrolase, EC 3.5.4.3
   H2O + H+ + Guanine → NH3 + XAN  (cytosol)
   Genes: 1457395_._3_._peg_._91 or 1457395_._3_._peg_._1095

26. XMP:pyrophosphate phosphoribosyltransferase, EC 2.4.2.22, 2.4.2.8
   PRPP + XAN → PPi + H+ + XMP  (cytosol)
   Genes: 1457395_._3_._peg_._966 or 1457395_._3_._peg_._24

27. Xanthosine:orthophosphate ribosyltransferase, EC 2.4.2.-, 2.4.2.1
   Phosphate + Xanthosine ⇌ XAN + Ribose 1-phosphate  (cytosol)
   Genes: 1457395_._3_._peg_._2393

28. inosine:phosphate alpha-D-ribosyltransferase, EC 2.4.2.1, 2.4.2.15
   Phosphate + Inosine ⇌ HYXN + Ribose 1-phosphate  (cytosol)
   Genes: 1457395_._3_._peg_._2393

29. IMP:diphosphate phospho-D-ribosyltransferase, EC 2.4.2.8
   PRPP + HYXN → PPi + H+ + IMP  (cytosol)
   Genes: 1457395_._3_._peg_._966

30. Deoxyinosine:orthophosphate ribosyltransferase, EC 2.4.2.1, 2.4.2.4
   Phosphate + Deoxyinosine ⇌ HYXN + deoxyribose-1-phosphate  (cytosol)
   Genes: 1457395_._3_._peg_._2393

31. Deoxyadenosine:orthophosphate ribosyltransferase, EC 2.4.2.1
   Phosphate + Deoxyadenosine ⇌ Adenine + deoxyribose-1-phosphate  (cytosol)
   Genes: 1457395_._3_._peg_._2393

32. AMP:diphosphate phospho-D-ribosyltransferase, EC 2.4.2.7, 2.4.2.8
   PRPP + Adenine → PPi + AMP + H+  (cytosol)
   Genes: 1457395_._3_._peg_._2122

33. Adenosine:phosphate alpha-D-ribosyltransferase, EC 2.4.2.1
   Phosphate + Adenosine ⇌ Adenine + Ribose 1-phosphate  (cytosol)
   Genes: 1457395_._3_._peg_._2393

34. urate-3-ribonucleoside:phosphate D-ribosyltransferase, EC 2.4.2.16
   Phosphate + Urate-3-ribonucleoside ⇌ Urate + Ribose 1-phosphate  (cytosol)
   Genes: 1457395_._3_._peg_._1094

35. 1-(5-Phosphoribosyl)-5-amino-4-carboxyimidazole:L-aspartate ligase (ADP-forming), EC 6.3.2.6
   ATP + L-Aspartate + 5'-Phosphoribosyl-4-carboxy-5-aminoimidazole → ADP + Phosphate + H+ + SAICAR  (cytosol)
   Genes: 1457395_._3_._peg_._1214 or 1457395_._3_._peg_._1219

36. ATP:IDP phosphotransferase, EC 2.7.4.6
   ATP + IDP ⇌ ADP + ITP  (cytosol)
   Genes: 1457395_._3_._peg_._1483

37. ADPribose ribophosphohydrolase, EC 3.6.1.-, 3.6.1.13, 3.6.1.21
   H2O + ADPribose → AMP + 2 H+ + ribose-5-phosphate  (cytosol)
   Genes: 1457395_._3_._peg_._2101 or 1457395_._3_._peg_._825

38. ATP:deoxyadenosine 5'-phosphotransferase, EC 2.7.1.76
   ATP + Deoxyadenosine ⇌ ADP + H+ + dAMP  (cytosol)
   Genes: 1457395_._3_._peg_._169 and 1457395_._3_._peg_._169

39. ATP:dAMP phosphotransferase, EC 2.7.4.11, 2.7.4.3
   ATP + H+ + dAMP ⇌ ADP + dADP  (cytosol)
   Genes: 1457395_._3_._peg_._2221

40. ATP:dADP phosphotransferase, EC 2.7.4.6
   ATP + dADP ⇌ ADP + dATP  (cytosol)
   Genes: 1457395_._3_._peg_._1483

41. 2'-Deoxyadenosine 5'-diphosphate:oxidized-thioredoxin 2'-oxidoreductase, EC 1.17.4.1
   ADP + trdrd → H2O + dADP + trdox  (cytosol)
   Genes: 1457395_._3_._peg_._1494 and 1457395_._3_._peg_._794 and 1457395_._3_._peg_._795

42. ATP:GTP 3'-diphosphotransferase, EC 2.7.6.5
   ATP + GTP ⇌ AMP + 2 H+ + Guanosine 5'-triphosphate,3'-diphosphate  (cytosol)
   Genes: 1457395_._3_._peg_._2534 or 1457395_._3_._peg_._997

43. ATP diphosphate-lyase (cyclizing; 3',5'-cyclic-AMP-forming), EC 4.6.1.1
   ATP → PPi + H+ + cAMP  (cytosol)
   Genes: 1457395_._3_._peg_._996 or 1457395_._3_._peg_._996

44. 2',3'-Cyclic AMP 3'-nucleotidohydrolase, EC 3.1.4.16
   H2O + 2',3'-Cyclic AMP → H+ + 3'-AMP  (cytosol)
   Genes: 1457395_._3_._peg_._1447

45. 2',3'-Cyclic GMP 3'-nucleotidohydrolase, EC 3.1.4.16
   H2O + 2',3'-Cyclic GMP → H+ + Gp  (cytosol)
   Genes: 1457395_._3_._peg_._1447

46. ATP:adenosine 5'-phosphotransferase, EC 2.7.1.20, 2.7.1.74
   ATP + Adenosine ⇌ ADP + AMP + H+  (cytosol)
   Genes: 1457395_._3_._peg_._1272

47. 2'-Deoxyguanosine 5'-diphosphate:oxidized-thioredoxin 2'-oxidoreductase, EC 1.17.4.1
   GDP + trdrd → H2O + dGDP + trdox  (cytosol)
   Genes: 1457395_._3_._peg_._1494 and 1457395_._3_._peg_._794 and 1457395_._3_._peg_._795

48. 5-Hydroxyisourate amidohydrolase, EC 3.5.2.17
   H2O + 5-Hydroxyisourate → H+ + 5-Hydroxy-2-oxo-4-ureido-2,5-dihydro-1H-imidazole-5-carboxylate  (cytosol)
   Genes: 1457395_._3_._peg_._812

49. rxn04457
   5-Hydroxy-2-oxo-4-ureido-2,5-dihydro-1H-imidazole-5-carboxylate → CO2 + (R)-Allantoin  (cytosol)

50. Deoxyadenosine aminohydrolase, EC 3.5.4.4
   H2O + H+ + Deoxyadenosine → NH3 + Deoxyinosine  (cytosol)
   Genes: 1457395_._3_._peg_._1095

51. Adenosine aminohydrolase, EC 3.5.4.4
   H2O + H+ + Adenosine → NH3 + Inosine  (cytosol)
   Genes: 1457395_._3_._peg_._1095

52. 2'-Deoxyadenosine 5'-triphosphate:oxydized-thioredoxin 2'-oxidoreductase, EC 1.17.4.2
   ATP + trdrd → H2O + dATP + trdox  (cytosol)
   Genes: 1457395_._3_._peg_._618

Genes: 1457395_._3_._peg_._966, 1457395_._3_._peg_._2286, 1457395_._3_._peg_._859, 1457395_._3_._peg_._2393, 1457395_._3_._peg_._27, 1457395_._3_._peg_._2534, 1457395_._3_._peg_._1006, 1457395_._3_._peg_._2221, 1457395_._3_._peg_._618, 1457395_._3_._peg_._169, 1457395_._3_._peg_._2122, 1457395_._3_._peg_._1218, 1457395_._3_._peg_._657, 1457395_._3_._peg_._1483, 1457395_._3_._peg_._624, 1457395_._3_._peg_._1617, 1457395_._3_._peg_._1214, 1457395_._3_._peg_._1219, 1457395_._3_._peg_._24, 1457395_._3_._peg_._1221, 1457395_._3_._peg_._2101, 1457395_._3_._peg_._825, 1457395_._3_._peg_._1222, 1457395_._3_._peg_._1094, 1457395_._3_._peg_._1494, 1457395_._3_._peg_._794, 1457395_._3_._peg_._795, 1457395_._3_._peg_._997, 1457395_._3_._peg_._996, 1457395_._3_._peg_._1447, 1457395_._3_._peg_._1914, 1457395_._3_._peg_._1215, 1457395_._3_._peg_._1216, 1457395_._3_._peg_._1217, 1457395_._3_._peg_._1272, 1457395_._3_._peg_._812, 1457395_._3_._peg_._91, 1457395_._3_._peg_._1095, 1457395_._3_._peg_._1220

Subsystem: Purine metabolism